One subsystem of Path2Models BMID000000142249, a genome-scale metabolic model of Bacillus subtilis subsp. subtilis 6051-HGW: 3 reactions and 4 genes.
The model assigns no subsystems; reactions are grouped by the KEGG pathway of their KEGG reaction, so a group may be only a fragment of its pathway. Arrows are two-way because the pipeline did not curate directions.

- chorismate(2-) <=> isochorismate(2-) in the intracellular. chorismate hydroxymutase (EC 5.4.4.2, 5.4.99.6), encoded by BSU6051_30830 or BSU6051_31990. KEGG R01717.
- H2O + isochorismate(2-) <=> 2,3-dihydroxy-2,3-dihydrobenzoate + pyruvate in the intracellular. Isochorismate pyruvate-hydrolase (EC 3.3.2.1), encoded by BSU6051_31970. KEGG R03037.
- H(+) + NADH(2-) + 2,3-dihydroxybenzoate <=> 2,3-dihydroxy-2,3-dihydrobenzoate + NAD(+) in the intracellular. 2,3-dihydro-2,3-dihydroxybenzoate:NAD+ oxidoreductase (EC 1.3.1.28), encoded by BSU6051_32000. KEGG R01505.

Subsystem: Biosynthesis of siderophore group nonribosomal peptides